One subsystem of Oleispira_sp_MAG_02_testmultiplegenomes (TheMEMOLab/SalmonMicrobialGenomeAtlas_SMGA), a genome-scale metabolic model of an organism or community that the file does not name: 12 reactions and 20 genes.
The model file names no subsystems; reactions are grouped by the subsystem or pathway that their identifiers have in BiGG, VMH, KEGG or MetaCyc, so a group may be only a fragment of its pathway.

1. Acetyl CoA acetyl CoA C acetyltransferase, EC 2.3.1.9
   2 Acetyl-CoA → CoA + Acetoacetyl-CoA  (cytosol)
   Genes: (Oleispira_sp._MAG_02__testmultiplegenomes.RAST.CDS.360 or Oleispira_sp._MAG_02__testmultiplegenomes.RAST.CDS.1157) or (Oleispira_sp._MAG_02__testmultiplegenomes.RAST.CDS.438 or Oleispira_sp._MAG_02__testmultiplegenomes.RAST.CDS.360)

2. S 3 Hydroxybutanoyl CoA NAD plus oxidoreductase, EC 1.1.1.211, 1.1.1.35
   NAD+ + (S)-3-Hydroxybutanoyl-CoA ⇌ H+ + NADH + Acetoacetyl-CoA  (cytosol)
   Genes: (Oleispira_sp._MAG_02__testmultiplegenomes.RAST.CDS.359 or Oleispira_sp._MAG_02__testmultiplegenomes.RAST.CDS.97) or (Oleispira_sp._MAG_02__testmultiplegenomes.RAST.CDS.1613 or Oleispira_sp._MAG_02__testmultiplegenomes.RAST.CDS.1881 or Oleispira_sp._MAG_02__testmultiplegenomes.RAST.CDS.97 or Oleispira_sp._MAG_02__testmultiplegenomes.RAST.CDS.1495 or Oleispira_sp._MAG_02__testmultiplegenomes.RAST.CDS.540)

3. Palmitoyl CoA oxygen 2 oxidoreductase, EC 1.3.3.6, 1.3.8.9, 1.3.99.-
   H+ + FAD + Palmitoyl-CoA (n-C16:0CoA) ⇌ FADH2 + Trans-Hexadec-2-enoyl-CoA  (cytosol)
   Genes: Oleispira_sp._MAG_02__testmultiplegenomes.RAST.CDS.896 or (Oleispira_sp._MAG_02__testmultiplegenomes.RAST.CDS.470 or Oleispira_sp._MAG_02__testmultiplegenomes.RAST.CDS.710 or Oleispira_sp._MAG_02__testmultiplegenomes.RAST.CDS.739 or Oleispira_sp._MAG_02__testmultiplegenomes.RAST.CDS.1188 or Oleispira_sp._MAG_02__testmultiplegenomes.RAST.CDS.1710 or Oleispira_sp._MAG_02__testmultiplegenomes.RAST.CDS.733 or Oleispira_sp._MAG_02__testmultiplegenomes.RAST.CDS.1847 or Oleispira_sp._MAG_02__testmultiplegenomes.RAST.CDS.1653) or Oleispira_sp._MAG_02__testmultiplegenomes.RAST.CDS.17

4. Glutaryl CoA acceptor 2 3 oxidoreductase decarboxylating, EC 1.3.99.7
   H+ + FAD + Glutaryl-CoA mitochondria → CO2 + FADH2 + Crotonoyl-CoA  (cytosol)
   Genes: Oleispira_sp._MAG_02__testmultiplegenomes.RAST.CDS.739 or Oleispira_sp._MAG_02__testmultiplegenomes.RAST.CDS.1188 or Oleispira_sp._MAG_02__testmultiplegenomes.RAST.CDS.1710 or Oleispira_sp._MAG_02__testmultiplegenomes.RAST.CDS.1847 or Oleispira_sp._MAG_02__testmultiplegenomes.RAST.CDS.733 or Oleispira_sp._MAG_02__testmultiplegenomes.RAST.CDS.1653 or Oleispira_sp._MAG_02__testmultiplegenomes.RAST.CDS.470 or Oleispira_sp._MAG_02__testmultiplegenomes.RAST.CDS.710

5. Butanoyl CoA oxygen 2 oxidoreductase, EC 1.3.3.6, 1.3.8.1, 1.3.99.-
   FADH2 + Crotonoyl-CoA → H+ + FAD + Butanoyl-CoA  (cytosol)
   Genes: Oleispira_sp._MAG_02__testmultiplegenomes.RAST.CDS.896 or (Oleispira_sp._MAG_02__testmultiplegenomes.RAST.CDS.710 or Oleispira_sp._MAG_02__testmultiplegenomes.RAST.CDS.470 or Oleispira_sp._MAG_02__testmultiplegenomes.RAST.CDS.1653 or Oleispira_sp._MAG_02__testmultiplegenomes.RAST.CDS.1847 or Oleispira_sp._MAG_02__testmultiplegenomes.RAST.CDS.1710 or Oleispira_sp._MAG_02__testmultiplegenomes.RAST.CDS.733 or Oleispira_sp._MAG_02__testmultiplegenomes.RAST.CDS.1188 or Oleispira_sp._MAG_02__testmultiplegenomes.RAST.CDS.739) or Oleispira_sp._MAG_02__testmultiplegenomes.RAST.CDS.1822 or Oleispira_sp._MAG_02__testmultiplegenomes.RAST.CDS.17

6. S 3 Hydroxybutanoyl CoA hydro lyase, EC 4.2.1.-, 4.2.1.17, 4.2.1.55
   (S)-3-Hydroxybutanoyl-CoA → H2O + Crotonoyl-CoA  (cytosol)
   Genes: Oleispira_sp._MAG_02__testmultiplegenomes.RAST.CDS.1881 or Oleispira_sp._MAG_02__testmultiplegenomes.RAST.CDS.1495 or Oleispira_sp._MAG_02__testmultiplegenomes.RAST.CDS.540 or Oleispira_sp._MAG_02__testmultiplegenomes.RAST.CDS.97 or Oleispira_sp._MAG_02__testmultiplegenomes.RAST.CDS.1613

7. S 3 Hydroxybutanoyl CoA 3 epimerase, EC 5.1.2.3
   (S)-3-Hydroxybutanoyl-CoA ⇌ 3hbcoa_R  (cytosol)
   Genes: Oleispira_sp._MAG_02__testmultiplegenomes.RAST.CDS.97 or Oleispira_sp._MAG_02__testmultiplegenomes.RAST.CDS.359

8. Octanoyl CoA oxygen 2 oxidoreductase, EC 1.3.3.6, 1.3.99.-, 1.3.99.13
   H+ + FAD + Octanoyl-CoA (n-C8:0CoA) ⇌ FADH2 + Trans-Oct-2-enoyl-CoA  (cytosol)
   Genes: Oleispira_sp._MAG_02__testmultiplegenomes.RAST.CDS.896 or (Oleispira_sp._MAG_02__testmultiplegenomes.RAST.CDS.470 or Oleispira_sp._MAG_02__testmultiplegenomes.RAST.CDS.710 or Oleispira_sp._MAG_02__testmultiplegenomes.RAST.CDS.1188 or Oleispira_sp._MAG_02__testmultiplegenomes.RAST.CDS.1710 or Oleispira_sp._MAG_02__testmultiplegenomes.RAST.CDS.1847 or Oleispira_sp._MAG_02__testmultiplegenomes.RAST.CDS.733 or Oleispira_sp._MAG_02__testmultiplegenomes.RAST.CDS.1653 or Oleispira_sp._MAG_02__testmultiplegenomes.RAST.CDS.739) or Oleispira_sp._MAG_02__testmultiplegenomes.RAST.CDS.17

9. Lauroyl CoA acceptor 2 3 oxidoreductase, EC 1.3.3.6, 1.3.99.-, 1.3.99.13
   H+ + FAD + Dodecanoyl-CoA (n-C12:0CoA) ⇌ FADH2 + Trans-Dodec-2-enoyl-CoA  (cytosol)
   Genes: Oleispira_sp._MAG_02__testmultiplegenomes.RAST.CDS.896 or (Oleispira_sp._MAG_02__testmultiplegenomes.RAST.CDS.710 or Oleispira_sp._MAG_02__testmultiplegenomes.RAST.CDS.470 or Oleispira_sp._MAG_02__testmultiplegenomes.RAST.CDS.1653 or Oleispira_sp._MAG_02__testmultiplegenomes.RAST.CDS.1188 or Oleispira_sp._MAG_02__testmultiplegenomes.RAST.CDS.1710 or Oleispira_sp._MAG_02__testmultiplegenomes.RAST.CDS.1847 or Oleispira_sp._MAG_02__testmultiplegenomes.RAST.CDS.733 or Oleispira_sp._MAG_02__testmultiplegenomes.RAST.CDS.739) or Oleispira_sp._MAG_02__testmultiplegenomes.RAST.CDS.17

10. Tetradecanoyl CoA acceptor 2 3 oxidoreductase, EC 1.3.3.6, 1.3.99.-, 1.3.99.13
   H+ + FAD + Tetradecanoyl-CoA (n-C14:0CoA) ⇌ FADH2 + Trans-Tetradec-2-enoyl-CoA  (cytosol)
   Genes: (Oleispira_sp._MAG_02__testmultiplegenomes.RAST.CDS.710 or Oleispira_sp._MAG_02__testmultiplegenomes.RAST.CDS.470 or Oleispira_sp._MAG_02__testmultiplegenomes.RAST.CDS.739 or Oleispira_sp._MAG_02__testmultiplegenomes.RAST.CDS.1653 or Oleispira_sp._MAG_02__testmultiplegenomes.RAST.CDS.1188 or Oleispira_sp._MAG_02__testmultiplegenomes.RAST.CDS.733 or Oleispira_sp._MAG_02__testmultiplegenomes.RAST.CDS.1710 or Oleispira_sp._MAG_02__testmultiplegenomes.RAST.CDS.1847) or Oleispira_sp._MAG_02__testmultiplegenomes.RAST.CDS.17

11. Hexanoyl CoA acceptor 2 3 oxidoreductase, EC 1.3.3.6, 1.3.8.1, 1.3.99.-
   H+ + FAD + Hexanoyl-CoA (n-C6:0CoA) ⇌ FADH2 + Trans-Hex-2-enoyl-CoA  (cytosol)
   Genes: Oleispira_sp._MAG_02__testmultiplegenomes.RAST.CDS.896 or (Oleispira_sp._MAG_02__testmultiplegenomes.RAST.CDS.710 or Oleispira_sp._MAG_02__testmultiplegenomes.RAST.CDS.470 or Oleispira_sp._MAG_02__testmultiplegenomes.RAST.CDS.1653 or Oleispira_sp._MAG_02__testmultiplegenomes.RAST.CDS.1710 or Oleispira_sp._MAG_02__testmultiplegenomes.RAST.CDS.733 or Oleispira_sp._MAG_02__testmultiplegenomes.RAST.CDS.1847 or Oleispira_sp._MAG_02__testmultiplegenomes.RAST.CDS.1188 or Oleispira_sp._MAG_02__testmultiplegenomes.RAST.CDS.739) or Oleispira_sp._MAG_02__testmultiplegenomes.RAST.CDS.1822 or Oleispira_sp._MAG_02__testmultiplegenomes.RAST.CDS.17

12. Decanoyl CoA acceptor 2 3 oxidoreductase, EC 1.3.3.6, 1.3.99.-, 1.3.99.13
   H+ + FAD + Decanoyl-CoA (n-C10:0CoA) ⇌ FADH2 + Trans-Dec-2-enoyl-CoA  (cytosol)
   Genes: Oleispira_sp._MAG_02__testmultiplegenomes.RAST.CDS.896 or (Oleispira_sp._MAG_02__testmultiplegenomes.RAST.CDS.470 or Oleispira_sp._MAG_02__testmultiplegenomes.RAST.CDS.710 or Oleispira_sp._MAG_02__testmultiplegenomes.RAST.CDS.1710 or Oleispira_sp._MAG_02__testmultiplegenomes.RAST.CDS.733 or Oleispira_sp._MAG_02__testmultiplegenomes.RAST.CDS.1847 or Oleispira_sp._MAG_02__testmultiplegenomes.RAST.CDS.1188 or Oleispira_sp._MAG_02__testmultiplegenomes.RAST.CDS.1653 or Oleispira_sp._MAG_02__testmultiplegenomes.RAST.CDS.739) or Oleispira_sp._MAG_02__testmultiplegenomes.RAST.CDS.17

Subsystem: Fatty Acid Degradation